Intracellular demand in an organism or community that the file does not name
Subsystem of AspWSBS2006 (maureencarey/paradigm), a genome-scale metabolic model of an organism or community that the file does not name. It holds 1 reaction.
The model file names no subsystems; reactions are grouped by the subsystem or pathway that their identifiers have in BiGG, VMH, KEGG or MetaCyc, so a group may be only a fragment of its pathway.

Boundary reactions, cytosol, leaves the system: biomass.